One subsystem of 1314.999 (emmamglass/PATHGENN), a genome-scale metabolic model of Streptococcus pyogenes: 3 reactions and 8 genes.
The model file names no subsystems; reactions are grouped by the subsystem or pathway that their identifiers have in BiGG, VMH, KEGG or MetaCyc, so a group may be only a fragment of its pathway.
Gene identifiers with a prefix, such as slac:SKTS_14590, appear to be sequence matches in KEGG and can belong to other species.

1. UDP-N-acetylmuramoyl-L-alanyl-D-glutamyl-meso-2,6-diaminopimeloyl-D-alanyl-D-alanine synthetase, EC 6.3.2.10, 6.3.2.15
   Ala-Ala + UDP-N-acetylmuramoyl-L-alanyl-D-gamma-glutamyl-meso-2-6-diaminopimelate + ATP <-> UDP-N-acetylmuramoyl-L-alanyl-D-glutamyl-6-carboxy-L-lysyl-D-alanyl- D-alanine + ADP + Phosphate + H+  (cytosol)
   Genes: slac:SKTS_14590 or spyo:STAB901_06050 or halk:CUU95_12670

2. 2-Aminoadipic Aminotransferase, EC 2.6.1.39
   2-Oxoglutarate + L-2-Aminoadipate <-> 2-Oxoadipate + L-Glutamate  (cytosol)
   Genes: hhl:Halha_1641 or cfm:BJL90_12675 or psor:RSJ16_02955

3. N-Succinyl-LL-2,6-diaminoheptanedioate amidohydrolase, EC 3.5.1.18
   N-Succinyl-L-2,6-diaminopimelate + H2O <-> LL-2,6-Diaminopimelate + Succinate  (cytosol)
   Genes: seu:SEQ_0601 or stc:str1127

Subsystem: Lysine biosynthesis